AGORA2 Salmonella enterica subsp enterica serovar Enteritidis str 648900 1 16, a genome-scale metabolic model of Salmonella enterica subsp enterica serovar Enteritidis str 648900 1 16: subsystems with one or two reactions

Toluene degradation
1. (3S)-3-Hydroxyacyl-CoA:NAD+ oxidoreductase
   (Hydroxymethylphenyl)succinyl-CoA + Nicotinamide adenine dinucleotide <-> Benzoylsuccinyl-CoA + proton + Nicotinamide adenine dinucleotide - reduced  (cytosol)
   Genes: SEEE0116_RS29300 or SEEE0116_RS34330
2. 4-Carboxymethyl-4-methylbut-2-en-1,4-olide methylmutase
   4-Methylmuconolactone <-> 3-Methylmuconolactone  (cytosol)
   Genes: WP_000098736.1

Carbon fixation pathways in prokaryotes
1. 3-Hydroxypropionyl-CoA hydro-lyase
   3-hydroxypropanoyl-CoA(4-) <-> Water + acryloyl-CoA(4-)  (cytosol)
   Genes: (SEEE0116_RS34330 or SEEE0116_RS29300) or (SEEE0116_RS28540 or WP_001069113.1)

alpha-Linolenic acid metabolism
1. 8-[(1R,2R)-3-oxo-2-{(Z)-pent-2-enyl}cyclopentyl]octanoate:NADP+ 4-oxidoreductase
   8-[(1R,2R)-3-Oxo-2-{(Z)-pent-2-enyl}cyclopentyl]octanoate + Nicotinamide adenine dinucleotide phosphate <-> 9(S),13(S)-12-Oxo-PDA + proton + Nicotinamide adenine dinucleotide phosphate - reduced  (cytosol)
   Genes: WP_000814354.1

Glycine, serine and threonine metabolism
1. 2-Aminobut-2-enoate aminohydrolase (spontaneous)
   2-Aminobut-2-enoate + Water <-> 2-Oxobutanoate + Ammonium  (cytosol)
   Genes: SEEE0116_RS26485

Phosphonate and phosphinate metabolism
1. 2 aminoethylphosphonate pyruvate transaminase, EC 2.6.1.37
   (2-Aminoethyl)phosphonate + Pyruvate -> L-alanine + Phosphonoacetaldehyde  (cytosol)
   Genes: SEEE0116_RS31270

Atrazine degradation
1. biuret amidohydrolase
   Biuret + Water <-> Allophanate + Ammonium  (cytosol)
   Genes: WP_000114987.1 or SEEE0116_RS38670
2. Biuret amidohydrolase
   Biuret + Water + proton <-> Carbon dioxide + Ammonium + Urea  (cytosol)
   Genes: SEEE0116_RS38670 or WP_000114987.1

Transport, extracellular
1. Benzamide diffusion extracellular to periplasm
   Benzamide [extracellular space] <-> Benzamide [periplasm]

Benzoate degradation
1. 1,2-dihydrodihydroxybenzoate dehydrogenase, EC 1.3.1.25
   cis-1,2-dihydroxycyclohexa-3,5-diene-1-carboxylate + Nicotinamide adenine dinucleotide -> Catechol + Carbon dioxide + proton + Nicotinamide adenine dinucleotide - reduced  (cytosol)
   Genes: WP_000752163.1
2. 4-Carboxy-2-hydroxymuconate semialdehyde Hydrolase
   4-Carboxy-2-hydroxymuconate semialdehyde + Water <-> 4-Carboxy-2-oxo-4-pentenoate + Formate + proton  (cytosol)
   Genes: SEEE0116_RS26890

C5-branched dibasic acid metabolism
1. (3S)-citryl-CoA oxaloacetate-lyase (acetyl-CoA-forming)
   (3S)-Citryl-CoA <-> Acetyl-CoA + proton + Oxaloacetate  (cytosol)
   Genes: WP_000478653.1 or SEEE0116_RS27745

Oxidative phosphorylation
1. Cytochrome c peroxidase, EC 1.11.1.5
   2 Ferrocytochrome C + Hydrogen peroxide + 2 proton -> 2 Ferricytochrome c + 2 Water  (cytosol)
   Genes: WP_000724474.1
2. Inorganic Diphosphatase, EC 3.6.1.1
   Water + Diphosphate -> proton + 2 hydrogenphosphate  (cytosol)
   Genes: (SEEE0116_RS36490 or WP_000055079.1) or WP_001231952.1

Biosynthesis of siderophore group nonribosomal peptides
1. isochorismatase, EC 3.3.2.1
   Water + Isochorismate -> 2,3-Dihydro-2,3-dihydroxybenzoate + Pyruvate  (cytosol)
   Genes: SEEE0116_RS35070 or WP_001007166.1
2. 2,3-dihydro-2,3-dihydroxybenzoate dehydrogenase, EC 1.3.1.28
   2,3-Dihydro-2,3-dihydroxybenzoate + Nicotinamide adenine dinucleotide <-> 2,3-Dihydroxybenzoate + proton + Nicotinamide adenine dinucleotide - reduced  (cytosol)
   Genes: SEEE0116_RS35065

Nicotine degradation
1. 2,6-dihydroxypseudooxynicotine hydrolase
   2,6-Dihydroxypseudooxynicotine + Water <-> 2,6-Dihydroxypyridine + 4-Methylaminobutyrate + proton  (cytosol)
   Genes: SEEE0116_RS26890
2. 2,3-Dimethylmalate pyruvate-lyase
   2,3-Dimethylmalate <-> Propionate + Pyruvate  (cytosol)
   Genes: WP_000640013.1

tRNA Charging
1. glutamyl-tRNA reductase, EC 1.2.1.70
   L-Glutamyl-tRNA(Glu) + proton + Nicotinamide adenine dinucleotide phosphate - reduced -> L-Glutamate 1-semialdehyde + Nicotinamide adenine dinucleotide phosphate + tRNA (Glu)  (cytosol)
   Genes: SEEE0116_RS34065 or WP_000173208.1
2. Glutamyl-tRNA synthetase, EC 6.1.1.17
   ATP + L-glutamate + tRNA (Glu) -> AMP + L-Glutamyl-tRNA(Glu) + Diphosphate  (cytosol)
   Genes: SEEE0116_RS29460

Inorganic ion metabolism
1. Hg:NADP+ oxidoreductase
   Mercury + Nicotinamide adenine dinucleotide phosphate <-> proton + Hg2+ + Nicotinamide adenine dinucleotide phosphate - reduced  (cytosol)
   Genes: SEEE0116_RS27015

Xylene degradation
1. 2-Hydroxy-6-oxo-7-methylocta-2,4-dienoate acylhydrolase
   2-Hydroxy-6-oxo-7-methylocta-2,4-dienoate + Water <-> proton + Isobutyrate, 2-Methylpropanoate + 2-Oxopent-4-enoate  (cytosol)
   Genes: SEEE0116_RS26890
2. 2-hydroxymuconic semi-aldehyde (m-xylene)
   Acetate + proton + 2-Oxopent-4-enoate <-> 2-Hydroxy-6-oxo-hept-2,4-dienoate + Water  (cytosol)
   Genes: SEEE0116_RS26890

Arachidonic acid metabolism
1. Glutathione Peroxidase, EC 1.11.1.9
   5(S)-HPETE(1-) + 2 Reduced glutathione -> 5(S)-HETE + Oxidized glutathione + Water  (cytosol)
   Genes: SEEE0116_RS39435 or WP_001181567.1

Histone phosphorylation
1. [Protein]-L-serine epimerase
   Protein serine <-> [Protein]-D-serine  (cytosol)
   Genes: WP_000201805.1 or SEEE0116_RS40685
2. ATP:protein-L-histidine N(pi)-phosphotransferase
   ATP + Protein histidine -> ADP + proton + Protein N-pros-phosphohistidine  (cytosol)
   Genes: SEEE0116_RS46275 or SEEE0116_RS29040 or WP_000095689.1

Limonene and pinene degradation
1. cis-2-Methyl-5-isopropylhexa-2,5-dienal dehydrogenase
   cis-2-Methyl-5-isopropylhexa-2,5-dienal + Water + Nicotinamide adenine dinucleotide <-> cis-2-Methyl-5-isopropylhexa-2,5-dienoic acid + 2 proton + Nicotinamide adenine dinucleotide - reduced  (cytosol)
   Genes: SEEE0116_RS41845 or WP_000799940.1 or WP_001289141.1
2. trans-2-Methyl-5-isopropylhexa-2,5-dienal dehydrogenase
   Water + Nicotinamide adenine dinucleotide + trans-2-Methyl-5-isopropylhexa-2,5-dienal <-> 2 proton + Nicotinamide adenine dinucleotide - reduced + trans-2-Methyl-5-isopropylhexa-2,5-dienoic acid  (cytosol)
   Genes: SEEE0116_RS41845 or WP_001289141.1 or WP_000799940.1

Alkaloid synthesis
1. N-Methylputrescine:Oxygen Oxidoreductase (Deaminating), EC 1.4.3.6
   N-methylputrescinium(2+) + O2 -> 1-methylpyrrolinium + Hydrogen peroxide + Ammonium  (cytosol)
   Genes: WP_001094307.1

Naphthalene degradation
1. Spore photoproduct lyase (EC 4.1.99.-)
   2-Methylnaphthalene + Fumarate -> Naphthyl-2-methyl-succinic acid  (cytosol)
   Genes: WP_001076978.1
2. Acetyl-CoA:acetoacetyl-CoA transferase, alpha subunit (EC 2.8.3.8), EC 2.8.3.-
   Naphthyl-2-methyl-succinic acid + Succinyl-CoA <-> Naphthyl-2-methyl-succinyl-CoA + Succinate  (cytosol)
   Genes: SEEE0116_RS39360 and SEEE0116_RS39360

Chloroalkane and chloroalkene degradation
1. 3-Oxopropanoate hydro-lyase
   3-oxopropanoate <-> Water + Propynoate  (cytosol)
   Genes: WP_000157764.1

D-Arginine and D-ornithine metabolism
1. Ornithine racemase
   Ornithine <-> D-ornithinium(1+)  (cytosol)
   Genes: SEEE0116_RS29300 or SEEE0116_RS34330

Oxalate metabolism
1. Oxalate:CoA ligase (AMP-forming), EC 6.2.1.8
   ATP + Coenzyme A + proton + oxalate(2-) <-> AMP + oxalyl-CoA + Diphosphate  (cytosol)
   Genes: SEEE0116_RS26920 or WP_000153663.1

Cyanoamino acid metabolism
1. (Z)-phenylacetaldehyde-oxime hydro-lyase
   (Z)-Phenylacetaldehyde oxime <-> Benzyl cyanide + Water  (cytosol)
   Genes: SEEE0116_RS40815 or SEEE0116_RS35680 or WP_000197907.1 or SEEE0116_RS28030 or WP_000976814.1

Aminophosphonate metabolism
1. phosphonoacetaldehyde hydrolase, EC 3.11.1.1
   Water + Phosphonoacetaldehyde -> Acetaldehyde + hydrogenphosphate  (cytosol)
   Genes: SEEE0116_RS31275 or WP_001675137.1

CoA catabolism
1. (R)-Pantetheine Amidohydrolase, EC 3.5.1.92
   Water + pantetheine -> cysteaminium + (R)-Pantothenate  (cytosol)
   Genes: SEEE0116_RS39590 or WP_000368441.1
2. ATP:Pantothenate 4-Phosphotransferase, EC 2.7.1.33
   N-[(R)-pantothenoyl]-L-cysteinate + ATP <-> N-((R)-4-Phosphopantothenoyl)-L-cysteine + ADP + proton  (cytosol)
   Genes: SEEE0116_RS31785

Lipoate metabolism
1. RE1944, EC 2.3.1.65
   ATP + Lipoate <-> lipoyl-AMP(1-) + Diphosphate  (cytosol)
   Genes: SEEE0116_RS37195 or SEEE0116_RS37190

Phosphatidylinositol phosphate metabolism
1. RE3270C
   Water + 1-phosphatidyl-1D-myo-inositol 3-phosphate(3-) <-> 1-phosphatidyl-1D-myo-inositol(1-) + hydrogenphosphate  (cytosol)
   Genes: WP_000106848.1

Carbon fixation in photosynthetic organisms
1. Sedoheptulose 1,7-bisphosphate 1-phosphohydrolase
   Water + Sedoheptulose 1,7-bisphosphate -> hydrogenphosphate + Sedoheptulose 7-phosphate  (cytosol)
   Genes: SEEE0116_RS27120

Isoquinoline alkaloid biosynthesis
1. S-Adenosyl-L-methionine:unsaturated-phospholipid methyltransferase
   S-Adenosyl-L-methionine + Phospholipid olefinic fatty acid <-> S-Adenosyl-L-homocysteine + proton + Phospholipid methylene fatty acid  (cytosol)
   Genes: SEEE0116_RS34270

Bile acid synthesis
1. Alcohol Dehydrogenase Bile Acid Biosynthesis
   Nicotinamide adenine dinucleotide + 5beta-cholestane-3alpha,7alpha,26-triol <-> proton + Nicotinamide adenine dinucleotide - reduced + 3alpha,7alpha-dihydroxy-5beta-cholestan-26-al  (cytosol)
   Genes: WP_000645184.1 or SEEE0116_RS40615 or WP_000864924.1 or WP_000152558.1 or SEEE0116_RS36735 or SEEE0116_RS44505